One subsystem of AGORA2 Blautia nov ERR1204065, a genome-scale metabolic model of Blautia nov ERR1204065, version 2.01: 6 reactions and 5 genes.

- Acetyl-CoA + L-glutamate -> N-acetyl-L-glutamate(2-) + CoA + H+ in the cytosol. N-acetylglutamate synthase (EC 2.3.1.1), encoded by ERR1204065.contigs.RAST.CDS.1439. MetaNetX MNXR30582.
- 2-acetamido-5-oxopentanoate + NADP+ + phosphate <-> N-acetyl-L-gamma-glutamyl phosphate(3-) + H+ + NADPH in the cytosol. N-acetyl-g-glutamyl-phosphate reductase (EC 1.2.1.38), encoded by ERR1204065.contigs.RAST.CDS.1438. MetaNetX MNXR571.
- L-arginine + H2O -> Ornithine + Urea in the cytosol. Arginase (EC 3.5.3.1), encoded by ERR1204065.contigs.RAST.CDS.2693. Rhea 20572; KEGG R00551; MetaNetX MNXR95945.
- Carbamoyl phosphate + Ornithine <-> L-citrulline + H+ + phosphate in the cytosol. ornithine carbamoyltransferase (EC 2.1.3.3), encoded by ERR1204065.contigs.RAST.CDS.467. MetaNetX MNXR51003.
- H+ + Ornithine -> CO2 + Putrescine in the cytosol. Ornithine Decarboxylase (EC 4.1.1.17), encoded by ERR1204065.contigs.RAST.CDS.999. Rhea 22967; KEGG R00670; MetaNetX MNXR102209.
- L-Glutamate 5-semialdehyde -> 1-Pyrroline-5-carboxylate + H2O + H+ in the cytosol. L-Glutamate 5-Semialdehyde Dehydratase (Spontaneous), no gene assigned. Rhea 28237; KEGG R03314; MetaNetX MNXR99897.

Subsystem: Urea cycle